A KEGG organism pathway
Organism: Salmonella enterica subsp. enterica serovar Enteritidis OLF-SE1-1019-1 (Prokaryotes > Bacteria > Enterobacteria > Salmonella)
Projected from a reference pathway through KEGG orthologs, so not all of it need apply to this organism.

Reaction sequence 1
1) Acetyl-[acyl-carrier protein] + Malonyl-[acyl-carrier protein] => Acetoacetyl-[acp]. Acetyl-[acyl-carrier protein] + Malonyl-[acyl-carrier protein] <=> Acetoacetyl-[acp] + CO2 + Acyl-carrier protein (R04355, EC 2.3.1.179, 2.3.1.41). Catalysed by 3-oxoacyl-[acyl-carrier-protein] synthase I: IY59_12275; 3-oxoacyl-[acyl-carrier-protein] synthase II: IY59_09845.
2) Acetoacetyl-[acp] <=> (3R)-3-Hydroxybutanoyl-[acyl-carrier protein]. (3R)-3-Hydroxybutanoyl-[acyl-carrier protein] + NADP+ <=> Acetoacetyl-[acp] + NADPH + H+ (R04533, EC 1.1.1.100). Catalysed by 3-oxoacyl-[acyl-carrier protein] reductase: fabG (IY59_09855).
3) (3R)-3-Hydroxybutanoyl-[acyl-carrier protein] <=> But-2-enoyl-[acyl-carrier protein]. (3R)-3-Hydroxybutanoyl-[acyl-carrier protein] <=> But-2-enoyl-[acyl-carrier protein] + H2O (R04428, EC 4.2.1.59). Catalysed by 3-hydroxyacyl-[acyl-carrier protein] dehydratase / trans-2-decenoyl-[acyl-carrier protein] isomerase: IY59_04895; 3-hydroxyacyl-[acyl-carrier-protein] dehydratase: IY59_01185.
4) But-2-enoyl-[acyl-carrier protein] <=> Butyryl-[acp]. Butyryl-[acp] + NAD+ <=> But-2-enoyl-[acyl-carrier protein] + NADH + H+ (R04429, EC 1.3.1.9). Catalysed by enoyl-[acyl-carrier protein] reductase I: IY59_07040. Alternatively: Butyryl-[acp] + NADP+ <=> But-2-enoyl-[acyl-carrier protein] + NADPH + H+ (R04430, EC 1.3.1.10). Catalysed by enoyl-[acyl-carrier protein] reductase I: IY59_07040.
5) Butyryl-[acp] + Malonyl-[acyl-carrier protein] => 3-Oxohexanoyl-[acp]. Butyryl-[acp] + Malonyl-[acyl-carrier protein] <=> 3-Oxohexanoyl-[acp] + CO2 + Acyl-carrier protein (R04952, EC 2.3.1.179, 2.3.1.41). Catalysed by 3-oxoacyl-[acyl-carrier-protein] synthase I: IY59_12275; 3-oxoacyl-[acyl-carrier-protein] synthase II: IY59_09845.
6) 3-Oxohexanoyl-[acp] <=> (3R)-3-Hydroxyhexanoyl-[acyl-carrier protein]. (3R)-3-Hydroxyhexanoyl-[acyl-carrier protein] + NADP+ <=> 3-Oxohexanoyl-[acp] + NADPH + H+ (R04953, EC 1.1.1.100). Catalysed by 3-oxoacyl-[acyl-carrier protein] reductase: fabG.
7) (3R)-3-Hydroxyhexanoyl-[acyl-carrier protein] <=> trans-Hex-2-enoyl-[acp]. (3R)-3-Hydroxyhexanoyl-[acyl-carrier protein] <=> trans-Hex-2-enoyl-[acp] + H2O (R04954, EC 4.2.1.59). Catalysed by 3-hydroxyacyl-[acyl-carrier protein] dehydratase / trans-2-decenoyl-[acyl-carrier protein] isomerase: IY59_04895; 3-hydroxyacyl-[acyl-carrier-protein] dehydratase: IY59_01185.
8) trans-Hex-2-enoyl-[acp] <=> Hexanoyl-[acp]. Hexanoyl-[acp] + NAD+ <=> trans-Hex-2-enoyl-[acp] + NADH + H+ (R04955, EC 1.3.1.9). Catalysed by enoyl-[acyl-carrier protein] reductase I: IY59_07040. Alternatively: Hexanoyl-[acp] + NADP+ <=> trans-Hex-2-enoyl-[acp] + NADPH + H+ (R04956, EC 1.3.1.10). Catalysed by enoyl-[acyl-carrier protein] reductase I: IY59_07040.
9) Hexanoyl-[acp] + Malonyl-[acyl-carrier protein] => 3-Oxooctanoyl-[acp]. Hexanoyl-[acp] + Malonyl-[acyl-carrier protein] <=> 3-Oxooctanoyl-[acp] + CO2 + Acyl-carrier protein (R04957, EC 2.3.1.179, 2.3.1.41). Catalysed by 3-oxoacyl-[acyl-carrier-protein] synthase I: IY59_12275; 3-oxoacyl-[acyl-carrier-protein] synthase II: IY59_09845.
10) 3-Oxooctanoyl-[acp] <=> (3R)-3-Hydroxyoctanoyl-[acyl-carrier protein]. (3R)-3-Hydroxyoctanoyl-[acyl-carrier protein] + NADP+ <=> 3-Oxooctanoyl-[acp] + NADPH + H+ (R04536, EC 1.1.1.100). Catalysed by 3-oxoacyl-[acyl-carrier protein] reductase: fabG.
11) (3R)-3-Hydroxyoctanoyl-[acyl-carrier protein] <=> trans-Oct-2-enoyl-[acp]. (3R)-3-Hydroxyoctanoyl-[acyl-carrier protein] <=> trans-Oct-2-enoyl-[acp] + H2O (R04537, EC 4.2.1.59). Catalysed by 3-hydroxyacyl-[acyl-carrier protein] dehydratase / trans-2-decenoyl-[acyl-carrier protein] isomerase: IY59_04895; 3-hydroxyacyl-[acyl-carrier-protein] dehydratase: IY59_01185.
12) trans-Oct-2-enoyl-[acp] <=> Octanoyl-[acp]. Octanoyl-[acp] + NAD+ <=> trans-Oct-2-enoyl-[acp] + NADH + H+ (R04958, EC 1.3.1.9). Catalysed by enoyl-[acyl-carrier protein] reductase I: IY59_07040. Alternatively: Octanoyl-[acp] + NADP+ <=> trans-Oct-2-enoyl-[acp] + NADPH + H+ (R04959, EC 1.3.1.10). Catalysed by enoyl-[acyl-carrier protein] reductase I: IY59_07040.
13) Octanoyl-[acp] + Malonyl-[acyl-carrier protein] => 3-Oxodecanoyl-[acp]. Octanoyl-[acp] + Malonyl-[acyl-carrier protein] <=> 3-Oxodecanoyl-[acp] + CO2 + Acyl-carrier protein (R04960, EC 2.3.1.179, 2.3.1.41). Catalysed by 3-oxoacyl-[acyl-carrier-protein] synthase I: IY59_12275; 3-oxoacyl-[acyl-carrier-protein] synthase II: IY59_09845.
14) 3-Oxodecanoyl-[acp] <=> (3R)-3-Hydroxydecanoyl-[acyl-carrier protein]. (3R)-3-Hydroxydecanoyl-[acyl-carrier protein] + NADP+ <=> 3-Oxodecanoyl-[acp] + NADPH (R04534, EC 1.1.1.100). Catalysed by 3-oxoacyl-[acyl-carrier protein] reductase: fabG.
15) (3R)-3-Hydroxydecanoyl-[acyl-carrier protein] <=> trans-Dec-2-enoyl-[acp]. (3R)-3-Hydroxydecanoyl-[acyl-carrier protein] <=> trans-Dec-2-enoyl-[acp] + H2O (R04535, EC 4.2.1.59). Catalysed by 3-hydroxyacyl-[acyl-carrier protein] dehydratase / trans-2-decenoyl-[acyl-carrier protein] isomerase: IY59_04895; 3-hydroxyacyl-[acyl-carrier-protein] dehydratase: IY59_01185.
16) trans-Dec-2-enoyl-[acp] <=> Decanoyl-[acp]. Decanoyl-[acp] + NAD+ <=> trans-Dec-2-enoyl-[acp] + NADH + H+ (R04961, EC 1.3.1.9). Catalysed by enoyl-[acyl-carrier protein] reductase I: IY59_07040. Alternatively: Decanoyl-[acp] + NADP+ <=> trans-Dec-2-enoyl-[acp] + NADPH + H+ (R04962, EC 1.3.1.10). Catalysed by enoyl-[acyl-carrier protein] reductase I: IY59_07040.
17) Decanoyl-[acp] + Malonyl-[acyl-carrier protein] => 3-Oxododecanoyl-[acp]. Decanoyl-[acp] + Malonyl-[acyl-carrier protein] <=> 3-Oxododecanoyl-[acp] + CO2 + Acyl-carrier protein (R04963, EC 2.3.1.179, 2.3.1.41). Catalysed by 3-oxoacyl-[acyl-carrier-protein] synthase I: IY59_12275; 3-oxoacyl-[acyl-carrier-protein] synthase II: IY59_09845.
18) 3-Oxododecanoyl-[acp] <=> (3R)-3-Hydroxydodecanoyl-[acyl-carrier protein]. (3R)-3-Hydroxydodecanoyl-[acyl-carrier protein] + NADP+ <=> 3-Oxododecanoyl-[acp] + NADPH + H+ (R04964, EC 1.1.1.100). Catalysed by 3-oxoacyl-[acyl-carrier protein] reductase: fabG.
19) (3R)-3-Hydroxydodecanoyl-[acyl-carrier protein] <=> trans-Dodec-2-enoyl-[acp]. (3R)-3-Hydroxydodecanoyl-[acyl-carrier protein] <=> trans-Dodec-2-enoyl-[acp] + H2O (R04965, EC 4.2.1.59). Catalysed by 3-hydroxyacyl-[acyl-carrier protein] dehydratase / trans-2-decenoyl-[acyl-carrier protein] isomerase: IY59_04895; 3-hydroxyacyl-[acyl-carrier-protein] dehydratase: IY59_01185.
20) trans-Dodec-2-enoyl-[acp] <=> Dodecanoyl-[acyl-carrier protein]. Dodecanoyl-[acyl-carrier protein] + NAD+ <=> trans-Dodec-2-enoyl-[acp] + NADH + H+ (R04724, EC 1.3.1.9). Catalysed by enoyl-[acyl-carrier protein] reductase I: IY59_07040. Alternatively: Dodecanoyl-[acyl-carrier protein] + NADP+ <=> trans-Dodec-2-enoyl-[acp] + NADPH + H+ (R04725, EC 1.3.1.10). Catalysed by enoyl-[acyl-carrier protein] reductase I: IY59_07040.
21) Dodecanoyl-[acyl-carrier protein] + Malonyl-[acyl-carrier protein] => 3-Oxotetradecanoyl-[acp]. Dodecanoyl-[acyl-carrier protein] + Malonyl-[acyl-carrier protein] <=> 3-Oxotetradecanoyl-[acp] + CO2 + Acyl-carrier protein (R04726, EC 2.3.1.179, 2.3.1.41). Catalysed by 3-oxoacyl-[acyl-carrier-protein] synthase I: IY59_12275; 3-oxoacyl-[acyl-carrier-protein] synthase II: IY59_09845.
22) 3-Oxotetradecanoyl-[acp] <=> (3R)-3-Hydroxytetradecanoyl-[acyl-carrier protein]. (3R)-3-Hydroxytetradecanoyl-[acyl-carrier protein] + NADP+ <=> 3-Oxotetradecanoyl-[acp] + NADPH + H+ (R04566, EC 1.1.1.100). Catalysed by 3-oxoacyl-[acyl-carrier protein] reductase: fabG.
23) (3R)-3-Hydroxytetradecanoyl-[acyl-carrier protein] <=> trans-Tetradec-2-enoyl-[acp]. (3R)-3-Hydroxytetradecanoyl-[acyl-carrier protein] <=> trans-Tetradec-2-enoyl-[acp] + H2O (R04568, EC 4.2.1.59). Catalysed by 3-hydroxyacyl-[acyl-carrier protein] dehydratase / trans-2-decenoyl-[acyl-carrier protein] isomerase: IY59_04895; 3-hydroxyacyl-[acyl-carrier-protein] dehydratase: IY59_01185.
24) trans-Tetradec-2-enoyl-[acp] <=> Tetradecanoyl-[acp]. Tetradecanoyl-[acp] + NAD+ <=> trans-Tetradec-2-enoyl-[acp] + NADH + H+ (R04966, EC 1.3.1.9). Catalysed by enoyl-[acyl-carrier protein] reductase I: IY59_07040. Alternatively: Tetradecanoyl-[acp] + NADP+ <=> trans-Tetradec-2-enoyl-[acp] + NADPH + H+ (R04967, EC 1.3.1.10). Catalysed by enoyl-[acyl-carrier protein] reductase I: IY59_07040.
25) Tetradecanoyl-[acp] + Malonyl-[acyl-carrier protein] => 3-Oxohexadecanoyl-[acp]. Tetradecanoyl-[acp] + Malonyl-[acyl-carrier protein] <=> 3-Oxohexadecanoyl-[acp] + CO2 + Acyl-carrier protein (R04968, EC 2.3.1.179, 2.3.1.41). Catalysed by 3-oxoacyl-[acyl-carrier-protein] synthase I: IY59_12275; 3-oxoacyl-[acyl-carrier-protein] synthase II: IY59_09845.
26) 3-Oxohexadecanoyl-[acp] <=> (3R)-3-Hydroxypalmitoyl-[acyl-carrier protein]. (3R)-3-Hydroxypalmitoyl-[acyl-carrier protein] + NADP+ <=> 3-Oxohexadecanoyl-[acp] + NADPH + H+ (R04543, EC 1.1.1.100). Catalysed by 3-oxoacyl-[acyl-carrier protein] reductase: fabG.
27) (3R)-3-Hydroxypalmitoyl-[acyl-carrier protein] <=> trans-Hexadec-2-enoyl-[acp]. (3R)-3-Hydroxypalmitoyl-[acyl-carrier protein] <=> trans-Hexadec-2-enoyl-[acp] + H2O (R04544, EC 4.2.1.59). Catalysed by 3-hydroxyacyl-[acyl-carrier protein] dehydratase / trans-2-decenoyl-[acyl-carrier protein] isomerase: IY59_04895; 3-hydroxyacyl-[acyl-carrier-protein] dehydratase: IY59_01185.
28) trans-Hexadec-2-enoyl-[acp] <=> Hexadecanoyl-[acp]. Hexadecanoyl-[acp] + NAD+ <=> trans-Hexadec-2-enoyl-[acp] + NADH + H+ (R04969, EC 1.3.1.9). Catalysed by enoyl-[acyl-carrier protein] reductase I: IY59_07040. Alternatively: Hexadecanoyl-[acp] + NADP+ <=> trans-Hexadec-2-enoyl-[acp] + NADPH + H+ (R04970, EC 1.3.1.10). Catalysed by enoyl-[acyl-carrier protein] reductase I: IY59_07040.

Reaction sequence 2 (genes listed for only part of it)
1) Acetyl-CoA <=> Malonyl-CoA. ATP + Acetyl-CoA + HCO3- <=> ADP + Orthophosphate + Malonyl-CoA (R00742, EC 6.4.1.2). Catalysed by acetyl-CoA carboxylase, biotin carboxylase subunit: IY59_16990; acetyl-CoA carboxylase carboxyl transferase subunit alpha: IY59_01210; acetyl-CoA carboxylase carboxyl transferase subunit beta: IY59_12215; acetyl-CoA carboxylase biotin carboxyl carrier protein: IY59_16985.
2) Malonyl-CoA => Malonyl-[acyl-carrier protein]. Malonyl-CoA + Acyl-carrier protein <=> CoA + Malonyl-[acyl-carrier protein] (R01626, EC 2.3.1.39). Catalysed by [acyl-carrier-protein] S-malonyltransferase: IY59_09860.
3) From the substrate of step 1: Acetyl-CoA => Acetyl-[acyl-carrier protein]. Reaction R01624. No gene is listed for this step.
4) Acetyl-[acyl-carrier protein] + Malonyl-[acyl-carrier protein] => Acetoacetyl-[acp]. Reaction R04355 (IY59_12275, IY59_09845), as in step 1 of reaction sequence 1.
Alternative to steps 3-4: Acetyl-CoA + Malonyl-[acyl-carrier protein] => Acetoacetyl-[acp]. Acetyl-CoA + Malonyl-[acyl-carrier protein] <=> Acetoacetyl-[acp] + CoA + CO2 (R10707, EC 2.3.1.180). Catalysed by 3-oxoacyl-[acyl-carrier-protein] synthase III: IY59_09865.

Further reactions
Hexadecanoic acid => Palmitoyl-CoA. ATP + Hexadecanoic acid + CoA <=> AMP + Palmitoyl-CoA + Diphosphate (R01280, EC 6.2.1.3). Catalysed by long-chain-fatty-acid---CoA ligase: IY59_06430.
Acyl-[acyl-carrier protein] + Malonyl-[acyl-carrier protein] => 3-Oxoacyl-[acyl-carrier protein]. Acyl-[acyl-carrier protein] + Malonyl-[acyl-carrier protein] <=> 3-Oxoacyl-[acyl-carrier protein] + CO2 + Acyl-carrier protein (R02768, EC 2.3.1.179, 2.3.1.41). Catalysed by 3-oxoacyl-[acyl-carrier-protein] synthase I: IY59_12275; 3-oxoacyl-[acyl-carrier-protein] synthase II: IY59_09845.
3-Oxoacyl-[acyl-carrier protein] <=> (3R)-3-Hydroxyacyl-[acyl-carrier protein]. (3R)-3-Hydroxyacyl-[acyl-carrier protein] + NADP+ <=> 3-Oxoacyl-[acyl-carrier protein] + NADPH + H+ (R02767, EC 1.1.1.100). Catalysed by 3-oxoacyl-[acyl-carrier protein] reductase: fabG.
(3R)-3-Hydroxyacyl-[acyl-carrier protein] <=> trans-2,3-Dehydroacyl-[acyl-carrier protein]. (3R)-3-Hydroxyacyl-[acyl-carrier protein] <=> trans-2,3-Dehydroacyl-[acyl-carrier protein] + H2O (R10208, EC 4.2.1.59). Catalysed by 3-hydroxyacyl-[acyl-carrier protein] dehydratase / trans-2-decenoyl-[acyl-carrier protein] isomerase: IY59_04895; 3-hydroxyacyl-[acyl-carrier-protein] dehydratase: IY59_01185.
trans-2,3-Dehydroacyl-[acyl-carrier protein] <=> Acyl-[acyl-carrier protein]. Acyl-[acyl-carrier protein] + NAD+ <=> trans-2,3-Dehydroacyl-[acyl-carrier protein] + NADH + H+ (R01403, EC 1.3.1.9). Catalysed by enoyl-[acyl-carrier protein] reductase I: IY59_07040.
trans-2,3-Dehydroacyl-[acyl-carrier protein] <=> Acyl-[acyl-carrier protein]. Acyl-[acyl-carrier protein] + NADP+ <=> trans-2,3-Dehydroacyl-[acyl-carrier protein] + NADPH + H+ (R01404, EC 1.3.1.10). Catalysed by enoyl-[acyl-carrier protein] reductase I: IY59_07040.
Hexadecanoyl-[acp] + Malonyl-[acyl-carrier protein] => 3-Oxostearoyl-[acp]. Hexadecanoyl-[acp] + Malonyl-[acyl-carrier protein] <=> 3-Oxostearoyl-[acp] + Acyl-carrier protein + CO2 (R07762, EC 2.3.1.179, 2.3.1.41). Catalysed by 3-oxoacyl-[acyl-carrier-protein] synthase I: IY59_12275; 3-oxoacyl-[acyl-carrier-protein] synthase II: IY59_09845.
3-Oxostearoyl-[acp] <=> (3R)-3-Hydroxyoctadecanoyl-[acyl-carrier protein]. 3-Oxostearoyl-[acp] + NADPH + H+ <=> (3R)-3-Hydroxyoctadecanoyl-[acyl-carrier protein] + NADP+ (R07763, EC 1.1.1.100). Catalysed by 3-oxoacyl-[acyl-carrier protein] reductase: fabG.
(3R)-3-Hydroxyoctadecanoyl-[acyl-carrier protein] <=> (2E)-Octadecenoyl-[acp]. (3R)-3-Hydroxyoctadecanoyl-[acyl-carrier protein] <=> (2E)-Octadecenoyl-[acp] + H2O (R07764, EC 2.3.1.-, 4.2.1.-). Catalysed by 3-hydroxyacyl-[acyl-carrier-protein] dehydratase: IY59_01185.
(2E)-Octadecenoyl-[acp] <=> Octadecanoyl-[acyl-carrier protein]. (2E)-Octadecenoyl-[acp] + NADH + H+ <=> Octadecanoyl-[acyl-carrier protein] + NAD+ (R07765, EC 1.3.1.9). Catalysed by enoyl-[acyl-carrier protein] reductase I: IY59_07040.
trans-Dec-2-enoyl-[acp] <=> cis-Dec-3-enoyl-[acp] (R07639, EC 5.3.3.14). Catalysed by 3-hydroxyacyl-[acyl-carrier protein] dehydratase / trans-2-decenoyl-[acyl-carrier protein] isomerase: IY59_04895.
Long-chain fatty acid => Long-chain acyl-CoA. ATP + Long-chain fatty acid + CoA <=> AMP + Diphosphate + Long-chain acyl-CoA (R00390, EC 6.2.1.3). Catalysed by long-chain-fatty-acid---CoA ligase: IY59_06430.

Compounds on the reference map, across all species
Acetyl-CoA; Malonyl-CoA; Palmitoyl-CoA; Acyl-[acyl-carrier protein]; Acyl-carrier protein; Hexadecanoic acid; Malonate; Long-chain fatty acid; 3-Oxoacyl-[acyl-carrier protein]; trans-2,3-Dehydroacyl-[acyl-carrier protein]; (9Z)-Octadecenoic acid; Oleoyl-[acyl-carrier protein]; Malonyl-[acyl-carrier protein]; (3R)-3-Hydroxyacyl-[acyl-carrier protein]; Octadecanoic acid; Decanoic acid; Dodecanoic acid; Long-chain acyl-CoA; Acetyl-[acyl-carrier protein]; Octadecanoyl-[acyl-carrier protein]; cis-Dec-3-enoyl-[acp]; But-2-enoyl-[acyl-carrier protein]; (3R)-3-Hydroxybutanoyl-[acyl-carrier protein]; (3R)-3-Hydroxydecanoyl-[acyl-carrier protein]; (3R)-3-Hydroxyoctanoyl-[acyl-carrier protein]; (3R)-3-Hydroxypalmitoyl-[acyl-carrier protein]; (3R)-3-Hydroxytetradecanoyl-[acyl-carrier protein]; Dodecanoyl-[acyl-carrier protein]; Acetoacetyl-[acp]; Butyryl-[acp]; 3-Oxohexanoyl-[acp]; (3R)-3-Hydroxyhexanoyl-[acyl-carrier protein]; trans-Hex-2-enoyl-[acp]; Hexanoyl-[acp]; 3-Oxooctanoyl-[acp]; trans-Oct-2-enoyl-[acp]; Octanoyl-[acp]; 3-Oxodecanoyl-[acp]; trans-Dec-2-enoyl-[acp]; Decanoyl-[acp]; 3-Oxododecanoyl-[acp]; (3R)-3-Hydroxydodecanoyl-[acyl-carrier protein]; trans-Dodec-2-enoyl-[acp]; 3-Oxotetradecanoyl-[acp]; trans-Tetradec-2-enoyl-[acp]; Tetradecanoyl-[acp]; 3-Oxohexadecanoyl-[acp]; trans-Hexadec-2-enoyl-[acp]; Hexadecanoyl-[acp]; Octanoic acid; Tetradecanoic acid; (9Z)-Hexadecenoic acid; 3-Oxostearoyl-[acp]; (3R)-3-Hydroxyoctadecanoyl-[acyl-carrier protein]; (2E)-Octadecenoyl-[acp]; Hexadecenoyl-[acyl-carrier protein]; Long-chain acyl-[acyl-carrier protein]; n-7 Unsaturated acyl-[acyl-carrier protein]

Name of this pathway: Fatty acid biosynthesis - Salmonella enterica subsp. enterica serovar Enteritidis OLF-SE1-1019-1
KEGG pathway senl00061
Class: Metabolism > Lipid metabolism

Modules complete in this genome
beta-Oxidation, acyl-CoA synthesis (M00086)
Fatty acid biosynthesis, initiation (M00082)
Fatty acid biosynthesis, elongation (M00083)

Related pathways
Citrate cycle (TCA cycle); Fatty acid degradation; beta-Alanine metabolism; Glycerolipid metabolism; Glycerophospholipid metabolism; Pyruvate metabolism; Lipoic acid metabolism
